Retinol metabolism in Pseudomonas aeruginosa
Subsystem of Pseudomonas_aeruginosa_T38079_SEED_model (liaochen1988/Source_code_for_Pseudomonas_Metabolomics_Paper), a genome-scale metabolic model of Pseudomonas aeruginosa. It holds 7 reactions and 9 genes.
The model file names no subsystems; reactions are grouped by the subsystem or pathway that their identifiers have in BiGG, VMH, KEGG or MetaCyc, so a group may be only a fragment of its pathway.

reaction | equation | compartment | EC | gene rule | PMID
Palmitoyl-CoA:retinol O-acyltransferase | Palmitoyl-CoA + Retinol ⇌ CoA + Retinol palmitate | cytosol_0 | 2.3.1.76 | fig|287.6628.peg.4591 | -
beta-Carotene:oxygen 15,15'-oxidoreductase (bond-cleaving) | O2 + beta-Carotene ⇌ 2 Retinal | cytosol_0 | 1.13.11.63, 1.14.99.36 | fig|287.6628.peg.4675 | -
Retinol:NAD+ oxidoreductase | NAD + Retinol ⇌ NADH + H+ + Retinal | cytosol_0 | 1.1.1.1, 1.1.1.105 | fig|287.6628.peg.6290 or fig|287.6628.peg.3207 or fig|287.6628.peg.3368 or fig|287.6628.peg.6039 or fig|287.6628.peg.2948 or fig|287.6628.peg.4262 | -
retinal:NAD+ oxidoreductase | H2O + NAD + Retinal ⇌ NADH + 2 H+ + Tretin M | cytosol_0 | 1.2.1.36 | fig|287.6628.peg.916 | -
Acyl-CoA:retinol O-acyltransferase | Retinol + Acyl-CoA ⇌ CoA + H+ + Retinyl ester | cytosol_0 | 2.3.1.76 | fig|287.6628.peg.4591 | -
Palmitoyl-CoA:retinol O-acyltransferase | Palmitoyl-CoA + 11-cis-Retinol ⇌ CoA + 11-cis-Retinyl palmitate | cytosol_0 | 2.3.1.76 | fig|287.6628.peg.4591 | -
retinal:NAD+ oxidoreductase | H2O + NAD + 9-cis-Retinal ⇌ NADH + 2 H+ + 9-cis-Retinoic acid | cytosol_0 | 1.2.1.36 | fig|287.6628.peg.916 | -